One subsystem of 515619.6.PATRIC.KEGGprot.bhi (csbl/cdifficile_diet_interactions), a genome-scale metabolic model of an organism or community that the file does not name: 6 reactions and 2 genes.
The model file names no subsystems; reactions are grouped by the subsystem or pathway that their identifiers have in BiGG, VMH, KEGG or MetaCyc, so a group may be only a fragment of its pathway.
The model names genes by KEGG entries, such as lgl:AO203_08880. These are probably homologs, not this organism's own genes.

- trans-4-Carboxymethylenebut-2-en-4-olide + H2O ⇌ Maleylacetate + H+ in the cytosol. 4-carboxymethylenebut-2-en-4-olide lactonohydrolase (EC 3.1.1.45), encoded by lgl:AO203_08880.
- 4-Carboxymethylenebut-2-en-4-olide + H2O ⇌ H+ + Maleylacetate in the cytosol. 4-Carboxymethylenebut-2-en-4-olide lactonohydrolase (EC 3.1.1.45), encoded by lgl:AO203_08880.
- 2,5-Dichloro-carboxymethylenebut-2-en-4-olide + H2O → 2,5-Dichloro-4-oxohex-2-enedioate + H+ in the cytosol. 4-carboxymethylenebut-2-en-4-olide lactonohydrolase (EC 3.1.1.45), encoded by lgl:AO203_08880.
- 2,3,5-Trichlorodienelactone + H2O → 2,3,5-Trichloromaleylacetate + H+ in the cytosol. 2,3,5-trichlorodienelactone lactonohydrolase (EC 3.1.1.45), encoded by lgl:AO203_08880.
- Protoanemonin + H2O ⇌ cis-Acetylacrylate + H+ in the cytosol. Protoanemonin lactonohydrolase (EC 3.1.1.45), encoded by lgl:AO203_08880.
- Chloroacetic acid + H2O ⇌ Cl- + H+ + Glycolate in the cytosol. Chloroacetic acid halidohydrolase (EC 3.8.1.2, 3.8.1.3), encoded by tch:CHITON_1290.

Subsystem: Chlorocyclohexane and chlorobenzene degradation